Alternate Carbon Metabolism in an organism or community that the file does not name
Subsystem of ModelinRefCondition_atocophe_c (bgoli/cbmpy-dev), a genome-scale metabolic model of an organism or community that the file does not name. It holds 19 reactions.
The model file names no subsystems; reactions are grouped by the subsystem or pathway that their identifiers have in BiGG, VMH, KEGG or MetaCyc, so a group may be only a fragment of its pathway.

reaction | equation | compartment | EC | gene rule | PMID
UGLT: UDPglucose--hexose-1-phosphate uridylyltransferase | alpha-D-Galactose 1-phosphate + UDPglucose <=> UDPgalactose + D-Glucose 1-phosphate | cytosol | 2.7.7.12 | - | -
PGMT: phosphoglucomutase | D-Glucose 1-phosphate <=> D-Glucose 6-phosphate | cytosol | 5.4.2.2, 5.4.2.5, 5.4.2.8 | - | -
UDPG4E: UDPglucose 4-epimerase | UDPglucose <=> UDPgalactose | cytosol | 5.1.3.2 | - | -
LCARS: lacaldehyde reductase (S-propane-1,2-diol forming) | H+ + Nicotinamide adenine dinucleotide - reduced + L-Lactaldehyde <=> Nicotinamide adenine dinucleotide + (S)-Propane-1,2-diol | cytosol | 1.1.1.77 | - | -
HEX7: D-fructokinase // D-fructose(D-mannose)kinase // fructokinase // fructokinase (phosphorylating) | ATP + D-Fructose => ADP + H+ + D-Fructose 6-phosphate | cytosol | 2.7.1.1, 2.7.1.4 | - | -
MAN6PI: mannose-6-phosphate isomerase | D-Mannose 6-phosphate <=> D-Fructose 6-phosphate | cytosol | 5.3.1.8 | - | -
PPM: phosphopentomutase | alpha-D-Ribose 1-phosphate <=> alpha-D-Ribose 5-phosphate | cytosol | 5.4.2, 5.4.2.2, 5.4.2.7 | - | -
PGLYCP: Phosphoglycolate phosphatase | H2O + 2-Phosphoglycolate => Phosphate + Glycolate | cytosol | 3.1.3.18 | - | -
PMANM: phosphomannomutase | D-Mannose 1-phosphate <=> D-Mannose 6-phosphate | cytosol | 5.4.2.8 | - | -
DRBK: Deoxyribokinase | ATP + Deoxyribose => ADP + H+ + 2-Deoxy-D-ribose 5-phosphate | cytosol | 2.7.1.15 | - | -
DRPA: deoxyribose-phosphate aldolase | 2-Deoxy-D-ribose 5-phosphate => Acetaldehyde + Glyceraldehyde 3-phosphate | cytosol | 4.1.2.4 | - | -
ALCD19: alcohol dehydrogenase (glycerol) | H+ + Nicotinamide adenine dinucleotide - reduced + D-Glyceraldehyde <=> Nicotinamide adenine dinucleotide + Glycerol | cytosol | 1.1.1.21, 1.1.1.72 | - | -
GLYCDx: Glycerol dehydrogenase | Nicotinamide adenine dinucleotide + Glycerol => H+ + Nicotinamide adenine dinucleotide - reduced + Dihydroxyacetone | cytosol | 1.1.1.6 | - | -
GLYK: glycerol kinase | ATP + Glycerol => ADP + H+ + Glycerol 3-phosphate | cytosol | 2.7.1.30 | - | -
G3PD2: glycerol-3-phosphate dehydrogenase (NAD) | Nicotinamide adenine dinucleotide + Glycerol 3-phosphate <=> H+ + Nicotinamide adenine dinucleotide - reduced + Dihydroxyacetone phosphate | cytosol | 1.1.1.94 | - | -
PFK_2: Phosphofructokinase (2) | ATP + D-Tagatose 6-phosphate => ADP + H+ + D-Tagatose 1,6-biphosphate | cytosol | 2.7.1.11, 2.7.1.144, 2.7.1.56 | - | -
CYTDH: Cytidine hydrolase | H2O + Cytidine => Cytosine + D-Ribose | cytosol | 3.2.2.3, 3.2.2.8 | - | -
RBK: ribokinase | ATP + D-Ribose => ADP + H+ + alpha-D-Ribose 5-phosphate | cytosol | 2.7.1.15 | - | -
TRSARr: tartronate semialdehyde reductase | H+ + Nicotinamide adenine dinucleotide - reduced + 2-Hydroxy-3-oxopropanoate <=> Nicotinamide adenine dinucleotide + (R)-Glycerate | cytosol | 1.1.1, 1.1.1.60 | - | -